A KEGG organism pathway
Organism: Buchnera aphidicola BCc (Prokaryotes > Bacteria > Enterobacteria > Buchnera)
Projected from a reference pathway through KEGG orthologs, so not all of it need apply to this organism.

[Reaction sequence 1]
1. Pyruvate + Thiamin diphosphate => 2-(alpha-Hydroxyethyl)thiamine diphosphate. Pyruvate + Thiamin diphosphate <=> 2-(alpha-Hydroxyethyl)thiamine diphosphate + CO2 (R00014, EC 1.2.4.1). Catalysed by pyruvate dehydrogenase E1 component: aceE (BCc_131).
2. 2-(alpha-Hydroxyethyl)thiamine diphosphate + Enzyme N6-(lipoyl)lysine <=> [Dihydrolipoyllysine-residue acetyltransferase] S-acetyldihydrolipoyllysine + Thiamin diphosphate (R03270, EC 1.2.4.1). Catalysed by pyruvate dehydrogenase E1 component: aceE.
3. [Dihydrolipoyllysine-residue acetyltransferase] S-acetyldihydrolipoyllysine <=> Acetyl-CoA + Enzyme N6-(dihydrolipoyl)lysine. Acetyl-CoA + Enzyme N6-(dihydrolipoyl)lysine <=> CoA + [Dihydrolipoyllysine-residue acetyltransferase] S-acetyldihydrolipoyllysine (R02569, EC 2.3.1.12). Catalysed by pyruvate dehydrogenase E2 component (dihydrolipoyllysine-residue acetyltransferase): aceF (BCc_132).
Alternative to steps 1-3: Pyruvate => Acetyl-CoA. Pyruvate + CoA + NAD+ <=> Acetyl-CoA + CO2 + NADH + H+ (R00209, EC 1.2.1.104). Catalysed by pyruvate dehydrogenase E1 component: aceE; dihydrolipoyl dehydrogenase: lpdA (BCc_133); pyruvate dehydrogenase E2 component (dihydrolipoyllysine-residue acetyltransferase): aceF.
4. Enzyme N6-(dihydrolipoyl)lysine <=> Enzyme N6-(lipoyl)lysine. Enzyme N6-(dihydrolipoyl)lysine + NAD+ <=> Enzyme N6-(lipoyl)lysine + NADH + H+ (R07618, EC 1.8.1.4). Catalysed by dihydrolipoyl dehydrogenase: lpdA.

[Further reactions]
Acetyl phosphate <=> Acetate. ATP + Acetate <=> ADP + Acetyl phosphate (R00315, EC 2.7.2.1). Catalysed by acetate kinase: ackA (BCc_114).
Phosphoenolpyruvate => Pyruvate. ATP + Pyruvate <=> ADP + Phosphoenolpyruvate (R00200, EC 2.7.1.40). Catalysed by pyruvate kinase: pykA (BCc_198).
Acetyl-CoA => alpha-Isopropylmalate. alpha-Isopropylmalate + CoA <=> Acetyl-CoA + 3-Methyl-2-oxobutanoic acid + H2O (R01213, EC 2.3.3.13). Catalysed by 2-isopropylmalate synthase: leuA.
Phosphoenolpyruvate => Pyruvate. Nucleoside triphosphate + Pyruvate <=> NDP + Phosphoenolpyruvate (R02320, EC 2.7.1.40). Catalysed by pyruvate kinase: pykA.

Name of this pathway: Pyruvate metabolism - Buchnera aphidicola BCc
KEGG pathway bcc00620
Class: Metabolism > Carbohydrate metabolism

[Modules complete in this genome]
Pyruvate oxidation, pyruvate => acetyl-CoA (M00307)
